Triacylglycerol Degradation TG(18:3(6Z,9Z,12Z)/20:1(11Z)/20:1(11Z)) (SMP0013292, PW014156)

Organism: Arabidopsis thaliana
Category: Metabolite Pathway / Metabolic

Steps
1. Water + TG(18:3(6Z,9Z,12Z)/20:1(11Z)/20:1(11Z)) => DG(18:3(6Z,9Z,12Z)/20:1(11Z)/0:0) + Hydrogen Ion + 11Z-Eicosenoic acid; enzyme: triacylglycerol lipase (SDP1); EC 3.1.1.3
2. DG(18:3(6Z,9Z,12Z)/20:1(11Z)/0:0) + Water => Gamma-Linolenic acid + Hydrogen Ion + MG(0:0/20:1(11Z)/0:0); enzyme: diglyceride lipase (?); EC 3.1.1.34/3.1.1.79
3. MG(0:0/20:1(11Z)/0:0) => MG(20:1(11Z)/0:0/0:0); spontaneous
4. Water + MG(20:1(11Z)/0:0/0:0) => Glycerol + Hydrogen Ion + 11Z-Eicosenoic acid; enzyme: acylhydrolase (DSEL); EC 3.1.1.23
5. Glycerol + Adenosine triphosphate <=> Adenosine diphosphate + Hydrogen Ion + Glycerol 3-phosphate; enzyme: glycerol kinase (NHO1); EC 2.7.1.30
6. Transport: Glycerol 3-phosphate [Cytosol] => Glycerol 3-phosphate [Mitochondrial Inner Membrane]; transporter: glycerol 3-phosphate transporter (?)
7. Glycerol 3-phosphate + an electron-transfer quinone => Glycerone phosphate + electron-transfer quinol; enzyme: glycerol-3-phosphate dehydrogenase (SDP6); EC 1.1.5.3

Linked pathways
diacylglycerol and triacylglycerol biosynthesis via TG(18:3(6Z,9Z,12Z)/20:1(11Z)/20:1(11Z))

Proteins
glycerol kinase (NHO1, Q9M8L4); acylhydrolase (DSEL, O49523); glycerol 3-phosphate transporter (?, Z0Z000); glycerol-3-phosphate dehydrogenase (SDP6, Q9SS48); diglyceride lipase (?, Z0Z000); triacylglycerol lipase (SDP1, Q9LZA6)

Metabolites
11Z-Eicosenoic acid; Adenosine diphosphate; Adenosine triphosphate; DG(18:3(6Z,9Z,12Z)/20:1(11Z)/0:0); Gamma-Linolenic acid; Glycerol; Glycerol 3-phosphate; Glycerone phosphate; Hydrogen Ion; MG(0:0/20:1(11Z)/0:0); MG(20:1(11Z)/0:0/0:0); TG(18:3(6Z,9Z,12Z)/20:1(11Z)/20:1(11Z)); Water; an electron-transfer quinone; electron-transfer quinol

Description
In higher plants, the primary seed storage reserve is triacylglycerol rather than carbohydrates. Thus, triacylglycerol degradation is an important pathway from which plants obtain energy for growth. First, triacylglycerol lipase, an enzyme localized to the oil body (storage vacuole) membrane, catalyzes the conversion of a triglyceride into a 1,2-diglyceride. Second, the predicted enzyme diglyceride lipase (coloured orange in the image) is theorized to catalyze the conversion of a 1,2-diglyceride iinto a 2-acylglycerol. Third, a 2-acylglycerol is spontaneously converted into a 1-monoglyceride. Fourth, acylhydrolase catalyzes the conversion of a 1-monoglyceride into glycerol. Fifth, glycerol kinase catalyzes the conversion of glycerol into glycerol 3-phosphate. Sixth, glycerol-3-phosphate dehydrogenase (coloured dark green in the image), localized to the mitochondrial inner membrane, catalyzes the conversion of glycerol 3-phosphate into glycerone phosphate.

References
PMID 22303259, PMID 21477884, PMID 14756771, PMID 12586344, PMID 11130712, PMID 27862469, PMID 11130713